Gut microbiome atlas model msp_0999: D-Alanine metabolism
Organism: Collinsella stercoris (metagenomic species pangenome msp_0999)
3 reactions.
The model file names no subsystems; reactions are grouped by the subsystem or pathway that their identifiers have in BiGG, VMH, KEGG or MetaCyc, so a group may be only a fragment of its pathway.

1. L-Alanine racemase (rxn00283), EC 5.1.1.1
   L-Alanine <-> D-Alanine  (cytosol)

2. D-AlanineD-Alanine ligase (ADP-forming) (rxn00851), EC 6.3.2.4
   ATP + 2 D-Alanine -> ADP + Phosphate + H+ + Ala-Ala  (cytosol)

3. D-Alanine:poly(ribitol phosphate) ligase (AMP-forming) (rxn06227), EC 6.1.1.13
   ATP + D-Alanine + (Ribitol phosphate)n <-> PPi + AMP + O-D-Alanyl-poly(ribitol phosphate)  (cytosol)